# De Novo Triacylglycerol Biosynthesis TG(a-25:0/16:0/i-12:0) (SMP0107048, PW108089)

Organism: Rattus norvegicus
Category: Metabolic

## Summary
A triglyceride (TG, triacylglycerol, TAG, or triacylglyceride) is an ester derived from glycerol and three fatty acids. Triglycerides are the main constituents of body fat in humans and other animals, as well as vegetable fat. They are also present in the blood to enable the bidirectional transference of adipose fat and blood glucose from the liver, and are a major component of human skin oils (Wikipedia). De novo biosynthesis of triglycerides is also known as the phosphatidic acid pathway, and it is mainly associated with the liver and adipose tissue. All membrane-localized enzymes are coloured dark green in the image. First, dihydroxyacetone phosphate (or glycerone phosphate) from glycolysis is used by the cytosolic enzyme glycerol-3-phosphate dehydrogenase [NAD(+)] to synthesize sn-glycerol 3-phosphate. Second, the mitochondrial outer membrane enzyme glycerol-3-phosphate acyltransferase esterifies an acyl-group to the sn-1 position of sn-glycerol 3-phosphate to form 1-acyl-sn-glycerol 3-phosphate (lysophosphatidic acid or LPA). The next three steps are localized to the endoplasmic reticulum membrane. The enzyme 1-acyl-sn-glycerol-3-phosphate acyltransferase converts LPA into phosphatidic acid (1,2-diacyl-sn-glycerol 3-phosphate) by esterifying an acyl-group to the sn-2 position of the glycerol backbone. Next, magnesium-dependent phosphatidate phosphatase catalyzes the conversion of phosphatidic acid into diacylglycerol. Last, the enzyme diacylglycerol O-acyltransferase synthesizes triacylglycerol from diacylglycerol and a fatty acyl-CoA.

## Proteins
Glycerol-3-phosphate dehydrogenase [NAD(+)] (Gpd1l, D3ZAP9); Glycerol-3-phosphate acyltransferase 2, mitochondrial (Gpat2, D3ZI76); 1-acylglycerol-3-phosphate O-acyltransferase 1; Lipin 2; Diacylglycerol O-acyltransferase 1 (Dgat1, Q9ERM3)

## Metabolites
Anteisopentacosanoyl-CoA; Coenzyme A; DG(a-25:0/16:0/0:0); Dihydroxyacetone phosphate; Glycerol 3-phosphate; Hydrogen Ion; Isododecanoyl-CoA; LPA(a-25:0/0:0); NAD; NADH; PA(a-25:0/16:0); Palmityl-CoA; Phosphate; TG(a-25:0/16:0/i-12:0); Water

## Reactions and transport
1. NADH + Dihydroxyacetone phosphate + Hydrogen Ion => NAD + Glycerol 3-phosphate; enzyme: Glycerol-3-phosphate dehydrogenase [NAD(+)], cytoplasmic (Gpd1l)
2. Anteisopentacosanoyl-CoA + Glycerol 3-phosphate => Coenzyme A + LPA(a-25:0/0:0); enzyme: Glycerol-3-phosphate acyltransferase 2, mitochondrial (Gpat2)
3. Transport: LPA(a-25:0/0:0) [Mitochondrial Outer Membrane] => LPA(a-25:0/0:0) [Endoplasmic Reticulum Membrane]
4. LPA(a-25:0/0:0) + Palmityl-CoA => Coenzyme A + PA(a-25:0/16:0); enzyme: 1-acylglycerol-3-phosphate O-acyltransferase 1
5. PA(a-25:0/16:0) + Water => DG(a-25:0/16:0/0:0) + Phosphate; enzyme: Lipin 2
6. DG(a-25:0/16:0/0:0) + Isododecanoyl-CoA => Coenzyme A + TG(a-25:0/16:0/i-12:0); enzyme: Diacylglycerol O-acyltransferase (Dgat1)

## Linked pathways
Glycolysis via Dihydroxyacetone phosphate